A KEGG organism pathway
Organism: Microbacterium suwonense (Prokaryotes > Bacteria > Actinomycetota > Microbacterium)
Projected from a reference pathway through KEGG orthologs, so not all of it need apply to this organism.

Reaction sequence 1:
(1) L-Aspartate => Iminoaspartate. L-Aspartate + Oxygen <=> Iminoaspartate + Hydrogen peroxide (R00481, EC 1.4.3.16). Catalysed by L-aspartate oxidase: GCM10025863_14940. Alternatively: L-Aspartate + NAD+ <=> Iminoaspartate + NADH + H+ (R07410, EC 1.4.1.21). Catalysed by aspartate dehydrogenase: GCM10025863_27470. Alternatively: L-Aspartate + NADP+ <=> Iminoaspartate + NADPH + H+ (R07407, EC 1.4.1.21). Catalysed by aspartate dehydrogenase: GCM10025863_27470.
(2) Iminoaspartate => Quinolinate. Quinolinate + 2 H2O + Orthophosphate <=> Iminoaspartate + Glycerone phosphate (R04292, EC 2.5.1.72). Catalysed by quinolinate synthase: nadA (GCM10025863_14930).
(3) Quinolinate => Nicotinate D-ribonucleotide. Nicotinate D-ribonucleotide + Diphosphate + CO2 <=> Quinolinate + 5-Phospho-alpha-D-ribose 1-diphosphate (R03348, EC 2.4.2.19). Catalysed by nicotinate-nucleotide pyrophosphorylase (carboxylating): GCM10025863_14950.
(4) Nicotinate D-ribonucleotide => Deamino-NAD+. ATP + Nicotinate D-ribonucleotide <=> Diphosphate + Deamino-NAD+ (R03005, EC 2.7.7.18). Catalysed by nicotinate-nucleotide adenylyltransferase: nadD (GCM10025863_05940).
(5) Deamino-NAD+ => NAD+. ATP + Deamino-NAD+ + Ammonia <=> AMP + Diphosphate + NAD+ (R00189, EC 6.3.1.5). Catalysed by NAD+ synthase: nadE (GCM10025863_20400).

Reaction sequence 2:
(1) UMP <=> UDP. ATP + UMP <=> ADP + UDP (R00158, EC 2.7.4.22). Catalysed by uridylate kinase: pyrH (GCM10025863_10280).
(2) UDP <=> UTP. ATP + UDP <=> ADP + UTP (R00156, EC 2.7.4.6). Catalysed by nucleoside-diphosphate kinase: ndk (GCM10025863_05830).
(3) UTP => CTP. ATP + UTP + Ammonia <=> ADP + Orthophosphate + CTP (R00571, EC 6.3.4.2). Catalysed by CTP synthase: pyrG (GCM10025863_04440). Alternatively: ATP + UTP + L-Glutamine + H2O <=> ADP + Orthophosphate + CTP + L-Glutamate (R00573, EC 6.3.4.2). Catalysed by CTP synthase: pyrG.
(4) CTP <=> CDP. ATP + CDP <=> ADP + CTP (R00570, EC 2.7.4.6). Catalysed by nucleoside-diphosphate kinase: ndk.

Reaction sequence 3:
(1) L-Valine <=> 3-Methyl-2-oxobutanoic acid. L-Valine + 2-Oxoglutarate <=> 3-Methyl-2-oxobutanoic acid + L-Glutamate (R01214, EC 2.6.1.42). Catalysed by branched-chain amino acid aminotransferase: ilvE (GCM10025863_11170).
(2) 3-Methyl-2-oxobutanoic acid => 2-Dehydropantoate. 5,10-Methylenetetrahydrofolate + 3-Methyl-2-oxobutanoic acid + H2O <=> Tetrahydrofolate + 2-Dehydropantoate (R01226, EC 2.1.2.11). Catalysed by 3-methyl-2-oxobutanoate hydroxymethyltransferase: panB (GCM10025863_23870).
(3) 2-Dehydropantoate => (R)-Pantoate. (R)-Pantoate + NADP+ <=> 2-Dehydropantoate + NADPH + H+ (R02472, EC 1.1.1.169). Catalysed by 2-dehydropantoate 2-reductase: GCM10025863_07770.
(4) New starting compound: L-Aspartate => beta-Alanine. L-Aspartate <=> beta-Alanine + CO2 (R00489, EC 4.1.1.11). Catalysed by aspartate 1-decarboxylase: panD (GCM10025863_23880).
(5) (R)-Pantoate + beta-Alanine => Pantothenate. ATP + (R)-Pantoate + beta-Alanine <=> AMP + Diphosphate + Pantothenate (R02473, EC 6.3.2.1). Catalysed by pantoate--beta-alanine ligase: panC (GCM10025863_23890).

Reaction sequence 4:
(1) Pantothenate => D-4'-Phosphopantothenate. ATP + Pantothenate <=> ADP + D-4'-Phosphopantothenate (R03018, EC 2.7.1.33). Catalysed by type I pantothenate kinase: coaA (GCM10025863_17790).
(2) D-4'-Phosphopantothenate => (R)-4'-Phosphopantothenoyl-L-cysteine. CTP + D-4'-Phosphopantothenate + L-Cysteine <=> CMP + Diphosphate + (R)-4'-Phosphopantothenoyl-L-cysteine (R04231, EC 6.3.2.5). Catalysed by phosphopantothenoylcysteine decarboxylase / phosphopantothenate---cysteine ligase: GCM10025863_27990.
(3) (R)-4'-Phosphopantothenoyl-L-cysteine => Pantetheine 4'-phosphate. (R)-4'-Phosphopantothenoyl-L-cysteine <=> Pantetheine 4'-phosphate + CO2 (R03269, EC 4.1.1.36). Catalysed by phosphopantothenoylcysteine decarboxylase / phosphopantothenate---cysteine ligase: GCM10025863_27990.
(4) Pantetheine 4'-phosphate => Dephospho-CoA. ATP + Pantetheine 4'-phosphate <=> Diphosphate + Dephospho-CoA (R03035, EC 2.7.7.3). Catalysed by pantetheine-phosphate adenylyltransferase: coaD (GCM10025863_10770).
(5) Dephospho-CoA => CoA. ATP + Dephospho-CoA <=> ADP + CoA (R00130, EC 2.7.1.24). Catalysed by dephospho-CoA kinase: coaE (GCM10025863_05460).

Reaction sequence 5:
(1) IMP => N6-(1,2-Dicarboxyethyl)-AMP. GTP + IMP + L-Aspartate <=> GDP + Orthophosphate + N6-(1,2-Dicarboxyethyl)-AMP (R01135, EC 6.3.4.4). Catalysed by adenylosuccinate synthase: purA (GCM10025863_24610).
(2) N6-(1,2-Dicarboxyethyl)-AMP => AMP. N6-(1,2-Dicarboxyethyl)-AMP <=> Fumarate + AMP (R01083, EC 4.3.2.2). Catalysed by adenylosuccinate lyase: GCM10025863_26790.
(3) AMP => ADP. ATP + AMP <=> 2 ADP (R00127, EC 2.7.4.3). Catalysed by adenylate kinase: adk (GCM10025863_32420).
(4) ADP => ATP. ATP + NDP <=> ADP + Nucleoside triphosphate (R00331, EC 2.7.4.6). Catalysed by nucleoside-diphosphate kinase: ndk.

Reaction sequence 6:
(1) Octanoyl-[acp] => [Lipoyl-carrier protein E2]-N6-octanoyl-L-lysine. Octanoyl-[acp] + Lipoyl-carrier protein E2 <=> [Lipoyl-carrier protein E2]-N6-octanoyl-L-lysine + Acyl-carrier protein (R12427, EC 2.3.1.181). Catalysed by lipoyl(octanoyl) transferase: lipB (GCM10025863_10560).
(2) [Lipoyl-carrier protein E2]-N6-octanoyl-L-lysine => Enzyme N6-(dihydrolipoyl)lysine. [Lipoyl-carrier protein E2]-N6-octanoyl-L-lysine + [Fe-S] cluster scaffold protein carrying a [4Fe-4S]2+ cluster + 2 S-Adenosyl-L-methionine + 2 Reduced [2Fe-2S] ferredoxin + 8 H+ <=> Enzyme N6-(dihydrolipoyl)lysine + [Fe-S] cluster scaffold protein + 2 Hydrogen sulfide + 4 Fe2+ + 2 L-Methionine + 2 5'-Deoxyadenosine + 2 Oxidized [2Fe-2S] ferredoxin (R12423, EC 2.8.1.8). Catalysed by lipoyl synthase: lipA (GCM10025863_10570).
(3) From the substrate of step 1: Octanoyl-[acp] => [Glycine cleavage system H]-N6-octanoyl-L-lysine. Octanoyl-[acp] + Glycine cleavage system H <=> [Glycine cleavage system H]-N6-octanoyl-L-lysine + Acyl-carrier protein (R12428, EC 2.3.1.181). Catalysed by lipoyl(octanoyl) transferase: lipB.
(4) [Glycine cleavage system H]-N6-octanoyl-L-lysine => Dihydrolipoylprotein. [Glycine cleavage system H]-N6-octanoyl-L-lysine + [Fe-S] cluster scaffold protein carrying a [4Fe-4S]2+ cluster + 2 S-Adenosyl-L-methionine + 2 Reduced [2Fe-2S] ferredoxin + 8 H+ <=> Dihydrolipoylprotein + [Fe-S] cluster scaffold protein + 2 Hydrogen sulfide + 4 Fe2+ + 2 L-Methionine + 2 5'-Deoxyadenosine + 2 Oxidized [2Fe-2S] ferredoxin (R12424, EC 2.8.1.8). Catalysed by lipoyl synthase: lipA.

Reaction sequence 7 (genes listed for only part of it):
(1) L-Glutamate => L-Glutamyl-tRNA(Glu). tRNA(Glu) + L-Glutamate + ATP <=> L-Glutamyl-tRNA(Glu) + Diphosphate + AMP (R05578, EC 6.1.1.17). Catalysed by glutamyl-tRNA synthetase: gltX (GCM10025863_11130).
(2) L-Glutamyl-tRNA(Glu) => (S)-4-Amino-5-oxopentanoate. L-Glutamyl-tRNA(Glu) + NADPH + H+ <=> (S)-4-Amino-5-oxopentanoate + tRNA(Glu) + NADP+ (R04109, EC 1.2.1.70). Catalysed by glutamyl-tRNA reductase: hemA (GCM10025863_28560).
(3) (S)-4-Amino-5-oxopentanoate => 5-Aminolevulinate. 5-Aminolevulinate <=> (S)-4-Amino-5-oxopentanoate (R02272, EC 5.4.3.8). Catalysed by glutamate-1-semialdehyde 2,1-aminomutase: hemL (GCM10025863_28660).
(4) 5-Aminolevulinate => Porphobilinogen. 2 5-Aminolevulinate <=> Porphobilinogen + 2 H2O (R00036, EC 4.2.1.24). Catalysed by porphobilinogen synthase: GCM10025863_28650.
(5) Porphobilinogen => Hydroxymethylbilane. 4 Porphobilinogen + H2O <=> Hydroxymethylbilane + 4 Ammonia (R00084, EC 2.5.1.61). Catalysed by hydroxymethylbilane synthase: GCM10025863_28630.
(6) Hydroxymethylbilane => Uroporphyrinogen III. Hydroxymethylbilane <=> Uroporphyrinogen III + H2O (R03165, EC 4.2.1.75). Catalysed by uroporphyrinogen-III synthase: GCM10025863_28640.
(7) Uroporphyrinogen III => Coproporphyrinogen III. Uroporphyrinogen III <=> Coproporphyrinogen III + 4 CO2 (R03197, EC 4.1.1.37). Catalysed by uroporphyrinogen decarboxylase: hemE (GCM10025863_28570).
(8) Coproporphyrinogen III => Protoporphyrinogen IX. Reaction R03220 or R06895. No gene is listed for this step.
(9) Protoporphyrinogen IX => Protoporphyrin. Protoporphyrinogen IX + 3 Oxygen <=> Protoporphyrin + 3 Hydrogen peroxide (R03222, EC 1.3.3.4). Catalysed by protoporphyrinogen/coproporphyrinogen III oxidase: GCM10025863_28580.
(10) Protoporphyrin => Heme. Protoporphyrin + Fe2+ <=> Heme + 2 H+ (R00310, EC 4.98.1.1). Catalysed by protoporphyrin/coproporphyrin ferrochelatase: hemH (GCM10025863_07470).

Reaction sequence 8 (genes listed for only part of it):
(1) GTP => 2,5-Diamino-6-(5-phospho-D-ribosylamino)pyrimidin-4(3H)-one. GTP + 4 H2O <=> Formate + 2,5-Diamino-6-(5-phospho-D-ribosylamino)pyrimidin-4(3H)-one + 2 Orthophosphate (R00425, EC 3.5.4.25). Catalysed by 3,4-dihydroxy 2-butanone 4-phosphate synthase / GTP cyclohydrolase II: ribBA (GCM10025863_15940).
(2) 2,5-Diamino-6-(5-phospho-D-ribosylamino)pyrimidin-4(3H)-one => 5-Amino-6-(5'-phosphoribosylamino)uracil. 2,5-Diamino-6-(5-phospho-D-ribosylamino)pyrimidin-4(3H)-one + H2O <=> 5-Amino-6-(5'-phosphoribosylamino)uracil + Ammonia (R03459, EC 3.5.4.26). Catalysed by diaminohydroxyphosphoribosylaminopyrimidine deaminase / 5-amino-6-(5-phosphoribosylamino)uracil reductase: GCM10025863_15920.
(3) 5-Amino-6-(5'-phosphoribosylamino)uracil => 5-Amino-6-(5'-phospho-D-ribitylamino)uracil. 5-Amino-6-(5'-phospho-D-ribitylamino)uracil + NADP+ <=> 5-Amino-6-(5'-phosphoribosylamino)uracil + NADPH + H+ (R03458, EC 1.1.1.193). Catalysed by diaminohydroxyphosphoribosylaminopyrimidine deaminase / 5-amino-6-(5-phosphoribosylamino)uracil reductase: GCM10025863_15920.
(4) 5-Amino-6-(5'-phospho-D-ribitylamino)uracil => 5-Amino-6-(1-D-ribitylamino)uracil. Reaction R07280. No gene is listed for this step.
(5) New starting compound: D-Ribulose 5-phosphate => L-3,4-Dihydroxybutan-2-one 4-phosphate. D-Ribulose 5-phosphate <=> L-3,4-Dihydroxybutan-2-one 4-phosphate + Formate (R07281, EC 4.1.99.12). Catalysed by 3,4-dihydroxy 2-butanone 4-phosphate synthase / GTP cyclohydrolase II: ribBA.
(6) 5-Amino-6-(1-D-ribitylamino)uracil + L-3,4-Dihydroxybutan-2-one 4-phosphate => 6,7-Dimethyl-8-(D-ribityl)lumazine. 5-Amino-6-(1-D-ribitylamino)uracil + L-3,4-Dihydroxybutan-2-one 4-phosphate <=> 6,7-Dimethyl-8-(D-ribityl)lumazine + 2 H2O + Orthophosphate (R04457, EC 2.5.1.78). Catalysed by 6,7-dimethyl-8-ribityllumazine synthase: ribH (GCM10025863_15950).
(7) 6,7-Dimethyl-8-(D-ribityl)lumazine => Riboflavin. 2 6,7-Dimethyl-8-(D-ribityl)lumazine <=> Riboflavin + 5-Amino-6-(1-D-ribitylamino)uracil (R00066, EC 2.5.1.9). Catalysed by riboflavin synthase: GCM10025863_15930.
(8) Riboflavin => FMN. ATP + Riboflavin <=> ADP + FMN (R00549, EC 2.7.1.26). Catalysed by riboflavin kinase / FMN adenylyltransferase: GCM10025863_12190.
(9) FMN => FAD. ATP + FMN <=> Diphosphate + FAD (R00161, EC 2.7.7.2). Catalysed by riboflavin kinase / FMN adenylyltransferase: GCM10025863_12190.

Reaction sequence 9 (genes listed for only part of it):
(1) L-Glutamyl-tRNA(Glu) => (S)-4-Amino-5-oxopentanoate. Reaction R04109 (hemA), as in step 2 of reaction sequence 7.
(2) (S)-4-Amino-5-oxopentanoate => 5-Aminolevulinate. Reaction R02272 (hemL), as in step 3 of reaction sequence 7.
(3) 5-Aminolevulinate => Porphobilinogen. Reaction R00036 (GCM10025863_28650), as in step 4 of reaction sequence 7.
(4) Porphobilinogen => Hydroxymethylbilane. Reaction R00084 (GCM10025863_28630), as in step 5 of reaction sequence 7.
(5) Hydroxymethylbilane => Uroporphyrinogen III. Reaction R03165 (GCM10025863_28640), as in step 6 of reaction sequence 7.
(6) Uroporphyrinogen III => Coproporphyrinogen III. Reaction R03197 (hemE), as in step 7 of reaction sequence 7.
(7) Coproporphyrinogen III => Coproporphyrin III. Coproporphyrinogen III + 3 Oxygen <=> Coproporphyrin III + 3 Hydrogen peroxide (R04178, EC 1.3.3.15). Catalysed by protoporphyrinogen/coproporphyrinogen III oxidase: GCM10025863_28580.
(8) Coproporphyrin III => Fe-coproporphyrin III. Fe-coproporphyrin III + 2 H+ <=> Coproporphyrin III + Fe2+ (R11329, EC 4.99.1.9). Catalysed by protoporphyrin/coproporphyrin ferrochelatase: hemH.
(9) Fe-coproporphyrin III => Heme. Reaction R11522. No gene is listed for this step.

Reaction sequence 10 (genes listed for only part of it):
(1) GTP => 2,5-Diamino-6-(5-phospho-D-ribosylamino)pyrimidin-4(3H)-one. Reaction R00425 (ribBA), as in step 1 of reaction sequence 8.
(2) 2,5-Diamino-6-(5-phospho-D-ribosylamino)pyrimidin-4(3H)-one => Dihydroneopterin phosphate. Reaction R11072. No gene is listed for this step.
(3) Dihydroneopterin phosphate => 7,8-Dihydroneopterin. Reaction R04621. No gene is listed for this step.
(4) 7,8-Dihydroneopterin => 6-(Hydroxymethyl)-7,8-dihydropterin. 7,8-Dihydroneopterin <=> Glycolaldehyde + 6-(Hydroxymethyl)-7,8-dihydropterin (R03504, EC 4.1.2.25). Catalysed by 7,8-dihydroneopterin aldolase/epimerase/oxygenase: folB (GCM10025863_21600).
(5) 6-(Hydroxymethyl)-7,8-dihydropterin => 6-Hydroxymethyl-7,8-dihydropterin diphosphate. ATP + 6-(Hydroxymethyl)-7,8-dihydropterin <=> AMP + 6-Hydroxymethyl-7,8-dihydropterin diphosphate (R03503, EC 2.7.6.3). Catalysed by 2-amino-4-hydroxy-6-hydroxymethyldihydropteridine diphosphokinase: GCM10025863_21590.
(6) From the product of step 4: 6-(Hydroxymethyl)-7,8-dihydropterin => Dihydropteroate. 6-(Hydroxymethyl)-7,8-dihydropterin + 4-Aminobenzoate <=> Dihydropteroate + H2O (R03066, EC 2.5.1.15). Catalysed by dihydropteroate synthase: GCM10025863_20650, folP (GCM10025863_21610).
(7) From the product of step 5: 6-Hydroxymethyl-7,8-dihydropterin diphosphate => Dihydropteroate. 6-Hydroxymethyl-7,8-dihydropterin diphosphate + 4-Aminobenzoate <=> Diphosphate + Dihydropteroate (R03067, EC 2.5.1.15). Catalysed by dihydropteroate synthase: GCM10025863_20650, folP.
(8) Dihydropteroate => Dihydrofolate. ATP + Dihydropteroate + L-Glutamate <=> ADP + Orthophosphate + Dihydrofolate (R02237, EC 6.3.2.12, 6.3.2.17). Catalysed by dihydrofolate synthase / folylpolyglutamate synthase: GCM10025863_05810.
(9) Dihydrofolate <=> Tetrahydrofolate. Tetrahydrofolate + NAD+ <=> Dihydrofolate + NADH + H+ (R00936, EC 1.5.1.3). Catalysed by dihydrofolate reductase: folA (GCM10025863_11770). Alternatively: Tetrahydrofolate + NADP+ <=> Dihydrofolate + NADPH + H+ (R00939, EC 1.5.1.3). Catalysed by dihydrofolate reductase: folA.

Reaction sequence 11 (genes listed for only part of it):
(1) Chorismate <=> Isochorismate. Reaction R01717. No gene is listed for this step.
(2) Isochorismate => 2-Succinyl-5-enolpyruvyl-6-hydroxy-3-cyclohexene-1-carboxylate. Isochorismate + 2-Oxoglutarate <=> 2-Succinyl-5-enolpyruvyl-6-hydroxy-3-cyclohexene-1-carboxylate + CO2 (R08165, EC 2.2.1.9). Catalysed by 2-succinyl-5-enolpyruvyl-6-hydroxy-3-cyclohexene-1-carboxylate synthase: GCM10025863_31750.
(3) 2-Succinyl-5-enolpyruvyl-6-hydroxy-3-cyclohexene-1-carboxylate => (1R,6R)-6-Hydroxy-2-succinylcyclohexa-2,4-diene-1-carboxylate. Reaction R08166. No gene is listed for this step.
(4) (1R,6R)-6-Hydroxy-2-succinylcyclohexa-2,4-diene-1-carboxylate => 2-Succinylbenzoate. 2-Succinylbenzoate + H2O <=> (1R,6R)-6-Hydroxy-2-succinylcyclohexa-2,4-diene-1-carboxylate (R04031, EC 4.2.1.113). Catalysed by o-succinylbenzoate synthase: menC (GCM10025863_20070).
(5) 2-Succinylbenzoate => 2-Succinylbenzoyl-CoA. ATP + 2-Succinylbenzoate + CoA <=> AMP + Diphosphate + 2-Succinylbenzoyl-CoA (R04030, EC 6.2.1.26). Catalysed by o-succinylbenzoate---CoA ligase: menE (GCM10025863_20010).
(6) 2-Succinylbenzoyl-CoA => 1,4-Dihydroxy-2-naphthoyl-CoA. 2-Succinylbenzoyl-CoA <=> 1,4-Dihydroxy-2-naphthoyl-CoA + H2O (R07263, EC 4.1.3.36). Catalysed by naphthoate synthase: menB (GCM10025863_20020).
(7) 1,4-Dihydroxy-2-naphthoyl-CoA => 1,4-Dihydroxy-2-naphthoate. Reaction R07262. No gene is listed for this step.
(8) 1,4-Dihydroxy-2-naphthoate + all-trans-Polyprenyl diphosphate => Demethylmenaquinol. all-trans-Polyprenyl diphosphate + 1,4-Dihydroxy-2-naphthoate <=> Demethylmenaquinol + Diphosphate + CO2 (R10757, EC 2.5.1.74). Catalysed by 1,4-dihydroxy-2-naphthoate polyprenyltransferase: GCM10025863_31710.
(9) Demethylmenaquinol => Menaquinol. Demethylmenaquinol + S-Adenosyl-L-methionine <=> Menaquinol + S-Adenosyl-L-homocysteine (R09736, EC 2.1.1.163). Catalysed by demethylmenaquinone methyltransferase / 2-methoxy-6-polyprenyl-1,4-benzoquinol methylase: GCM10025863_31790, GCM10025863_31800.

Reaction sequence 12 (genes listed for only part of it):
(1) L-Glutamine => Carbamoyl phosphate. 2 ATP + L-Glutamine + HCO3- + H2O <=> 2 ADP + Orthophosphate + L-Glutamate + Carbamoyl phosphate (R00575, EC 6.3.5.5). Catalysed by carbamoyl-phosphate synthase large subunit: carB (GCM10025863_08870); carbamoyl-phosphate synthase small subunit: carA (GCM10025863_08850).
(2) Carbamoyl phosphate => N-Carbamoyl-L-aspartate. Carbamoyl phosphate + L-Aspartate <=> Orthophosphate + N-Carbamoyl-L-aspartate (R01397, EC 2.1.3.2). Catalysed by aspartate carbamoyltransferase catalytic subunit: pyrB (GCM10025863_08800).
(3) N-Carbamoyl-L-aspartate => (S)-Dihydroorotate. Reaction R01993. No gene is listed for this step.
(4) (S)-Dihydroorotate => Orotate. (S)-Dihydroorotate + Quinone <=> Orotate + Hydroquinone (R01868, EC 1.3.5.2). Catalysed by dihydroorotate dehydrogenase: GCM10025863_05290.
(5) Orotate + 5-Phospho-alpha-D-ribose 1-diphosphate => Orotidine 5'-phosphate. Orotidine 5'-phosphate + Diphosphate <=> Orotate + 5-Phospho-alpha-D-ribose 1-diphosphate (R01870, EC 2.4.2.10). Catalysed by orotate phosphoribosyltransferase: pyrE (GCM10025863_28220).
(6) Orotidine 5'-phosphate => UMP. Orotidine 5'-phosphate <=> UMP + CO2 (R00965, EC 4.1.1.23). Catalysed by orotidine-5'-phosphate decarboxylase: GCM10025863_08880.

Reaction sequence 13 (genes listed for only part of it):
(1) L-Tryptophan => L-Formylkynurenine. L-Tryptophan + Oxygen <=> L-Formylkynurenine (R00678, EC 1.13.11.11). Catalysed by tryptophan 2,3-dioxygenase: kynA (GCM10025863_31170).
(2) L-Formylkynurenine => L-Kynurenine. Reaction R01959. No gene is listed for this step.
(3) L-Kynurenine => 3-Hydroxy-L-kynurenine. Reaction R01960. No gene is listed for this step.
(4) 3-Hydroxy-L-kynurenine => 3-Hydroxyanthranilate. 3-Hydroxy-L-kynurenine + H2O <=> 3-Hydroxyanthranilate + L-Alanine (R02668, EC 3.7.1.3). Catalysed by kynureninase: GCM10025863_31150.
(5) 3-Hydroxyanthranilate => 2-Amino-3-carboxymuconate semialdehyde. Reaction R02665. No gene is listed for this step.
(6) 2-Amino-3-carboxymuconate semialdehyde => Quinolinate. Quinolinate + H2O <=> 2-Amino-3-carboxymuconate semialdehyde (R04293). Non-enzymatic.
(7) Quinolinate => Nicotinate D-ribonucleotide. Reaction R03348 (GCM10025863_14950), as in step 3 of reaction sequence 1.
(8) Nicotinate D-ribonucleotide => Deamino-NAD+. Reaction R03005 (nadD), as in step 4 of reaction sequence 1.
(9) Deamino-NAD+ => NAD+. Reaction R00189 (nadE), as in step 5 of reaction sequence 1.

Reaction sequence 14 (genes listed for only part of it):
(1) GTP => (8S)-3',8-Cyclo-7,8-dihydroguanosine 5'-triphosphate. GTP + S-Adenosyl-L-methionine + Reduced acceptor <=> (8S)-3',8-Cyclo-7,8-dihydroguanosine 5'-triphosphate + 5'-Deoxyadenosine + L-Methionine + Acceptor (R09394, EC 4.1.99.22). Catalysed by GTP 3',8-cyclase: GCM10025863_00740.
(2) (8S)-3',8-Cyclo-7,8-dihydroguanosine 5'-triphosphate => Precursor Z. (8S)-3',8-Cyclo-7,8-dihydroguanosine 5'-triphosphate + H2O <=> Precursor Z + Diphosphate (R11372, EC 4.6.1.17). Catalysed by cyclic pyranopterin monophosphate synthase: moaC (GCM10025863_00630).
(3) Precursor Z => Molybdopterin. Precursor Z + 2 Thiocarboxy-[sulfur-carrier protein] <=> Molybdopterin + 2 Sulfur-carrier protein (R09395, EC 2.8.1.12). Catalysed by molybdopterin synthase catalytic subunit: GCM10025863_00590.
(4) Molybdopterin => Adenylated molybdopterin. Reaction R09726. No gene is listed for this step.
(5) Adenylated molybdopterin => Molybdoenzyme molybdenum cofactor. Adenylated molybdopterin + Molybdate <=> Molybdoenzyme molybdenum cofactor + AMP + H2O (R09735, EC 2.10.1.1). Catalysed by molybdopterin molybdotransferase: moeA (GCM10025863_00640).

Reaction sequence 15 (genes listed for only part of it):
(1) Tetrahydrofolate => 5,10-Methylenetetrahydrofolate. 5,10-Methylenetetrahydrofolate + Glycine + H2O <=> Tetrahydrofolate + L-Serine (R00945, EC 2.1.2.1). Catalysed by glycine hydroxymethyltransferase: glyA (GCM10025863_16720).
(2) 5,10-Methylenetetrahydrofolate <=> 5,10-Methenyltetrahydrofolate. 5,10-Methylenetetrahydrofolate + NADP+ <=> 5,10-Methenyltetrahydrofolate + NADPH (R01220, EC 1.5.1.5). Catalysed by methylenetetrahydrofolate dehydrogenase (NADP+) / methenyltetrahydrofolate cyclohydrolase: folD (GCM10025863_16710).
(3) 5,10-Methenyltetrahydrofolate <=> 10-Formyltetrahydrofolate. 5,10-Methenyltetrahydrofolate + H2O <=> 10-Formyltetrahydrofolate + H+ (R01655, EC 3.5.4.9). Catalysed by methylenetetrahydrofolate dehydrogenase (NADP+) / methenyltetrahydrofolate cyclohydrolase: folD.
(4) 10-Formyltetrahydrofolate => Tetrahydrofolate. Reaction R00943. No gene is listed for this step.

Further reactions:
  Malonyl-[acp] methyl ester => 3-Ketoglutaryl-[acp] methyl ester. Malonyl-[acp] methyl ester + Malonyl-[acyl-carrier protein] <=> 3-Ketoglutaryl-[acp] methyl ester + CO2 + Acyl-carrier protein (R10115, EC 2.3.1.179). Catalysed by 3-oxoacyl-[acyl-carrier-protein] synthase II: GCM10025863_07580.
  3-Ketoglutaryl-[acp] methyl ester => 3-Hydroxyglutaryl-[acp] methyl ester. 3-Ketoglutaryl-[acp] methyl ester + NADPH + H+ <=> 3-Hydroxyglutaryl-[acp] methyl ester + NADP+ (R10116, EC 1.1.1.100). Catalysed by 3-oxoacyl-[acyl-carrier protein] reductase: GCM10025863_07280.
  Glutaryl-[acp] methyl ester => 3-Ketopimeloyl-[acp] methyl ester. Glutaryl-[acp] methyl ester + Malonyl-[acyl-carrier protein] <=> 3-Ketopimeloyl-[acp] methyl ester + CO2 + Acyl-carrier protein (R10119, EC 2.3.1.179). Catalysed by 3-oxoacyl-[acyl-carrier-protein] synthase II: GCM10025863_07580.
  3-Ketopimeloyl-[acp] methyl ester => 3-Hydroxypimeloyl-[acp] methyl ester. 3-Ketopimeloyl-[acp] methyl ester + NADPH + H+ <=> 3-Hydroxypimeloyl-[acp] methyl ester + NADP+ (R10120, EC 1.1.1.100). Catalysed by 3-oxoacyl-[acyl-carrier protein] reductase: GCM10025863_07280.
  4-Amino-2-methyl-5-(phosphooxymethyl)pyrimidine => 4-Amino-5-hydroxymethyl-2-methylpyrimidine diphosphate. ATP + 4-Amino-2-methyl-5-(phosphooxymethyl)pyrimidine <=> ADP + 4-Amino-5-hydroxymethyl-2-methylpyrimidine diphosphate (R04509, EC 2.7.4.7). Catalysed by hydroxymethylpyrimidine kinase / phosphomethylpyrimidine kinase / thiamine-phosphate diphosphorylase: theD (GCM10025863_04270).
  4-Amino-5-hydroxymethyl-2-methylpyrimidine diphosphate + 2-(2-Carboxy-4-methylthiazol-5-yl)ethyl phosphate => Thiamin monophosphate. 4-Amino-5-hydroxymethyl-2-methylpyrimidine diphosphate + 2-(2-Carboxy-4-methylthiazol-5-yl)ethyl phosphate <=> Thiamin monophosphate + Diphosphate + CO2 (R10712, EC 2.5.1.3). Catalysed by hydroxymethylpyrimidine kinase / phosphomethylpyrimidine kinase / thiamine-phosphate diphosphorylase: theD.
  Thiamin monophosphate => Thiamin diphosphate. ATP + Thiamin monophosphate <=> ADP + Thiamin diphosphate (R00617, EC 2.7.4.16). Catalysed by thiamine-monophosphate kinase: GCM10025863_10810.
  2-Methoxy-6-all-trans-polyprenyl-1,4-benzoquinol => 5-Methoxy-2-methyl-3-(all-trans-polyprenyl)benzene-1,4-diol. S-Adenosyl-L-methionine + 2-Methoxy-6-all-trans-polyprenyl-1,4-benzoquinol <=> S-Adenosyl-L-homocysteine + 5-Methoxy-2-methyl-3-(all-trans-polyprenyl)benzene-1,4-diol (R09737, EC 2.1.1.201). Catalysed by demethylmenaquinone methyltransferase / 2-methoxy-6-polyprenyl-1,4-benzoquinol methylase: GCM10025863_31790, GCM10025863_31800.
  D-Fructose 6-phosphate => D-Mannose 6-phosphate. D-Mannose 6-phosphate <=> D-Fructose 6-phosphate (R00772, EC 5.3.1.8). Catalysed by mannose-6-phosphate isomerase: GCM10025863_13790.
  D-Glucose 1-phosphate => UDP-glucose. UTP + D-Glucose 1-phosphate <=> Diphosphate + UDP-glucose (R00289, EC 2.7.7.9). Catalysed by UTP--glucose-1-phosphate uridylyltransferase: GCM10025863_01810.
  2-Oxo-3-hydroxy-4-phosphobutanoate <=> O-Phospho-4-hydroxy-L-threonine. O-Phospho-4-hydroxy-L-threonine + 2-Oxoglutarate <=> 2-Oxo-3-hydroxy-4-phosphobutanoate + L-Glutamate (R05085, EC 2.6.1.52). Catalysed by phosphoserine aminotransferase: serC (GCM10025863_01660).
  3-Aminopropanal => beta-Alanine. 3-Aminopropanal + NAD+ + H2O <=> beta-Alanine + NADH + H+ (R00904, EC 1.2.1.3). Catalysed by aldehyde dehydrogenase (NAD+): GCM10025863_05710, GCM10025863_19370.
  D-Ribose 5-phosphate + D-Glyceraldehyde 3-phosphate + L-Glutamine => Pyridoxal phosphate. D-Ribose 5-phosphate + D-Glyceraldehyde 3-phosphate + L-Glutamine <=> Pyridoxal phosphate + L-Glutamate + 3 H2O + Orthophosphate (R10089, EC 4.3.3.6). Catalysed by pyridoxal 5'-phosphate synthase pdxS subunit: pdxS (GCM10025863_08440); pyridoxal 5'-phosphate synthase pdxT subunit: pdxT (GCM10025863_08450).
  Chorismate => 4-Amino-4-deoxychorismate. Chorismate + L-Glutamine <=> 4-Amino-4-deoxychorismate + L-Glutamate (R01716, EC 2.6.1.85). Catalysed by para-aminobenzoate synthetase component II: pabA (GCM10025863_25060); para-aminobenzoate synthetase: GCM10025863_06400.
  4-Amino-4-deoxychorismate => 4-Aminobenzoate. 4-Amino-4-deoxychorismate <=> 4-Aminobenzoate + Pyruvate (R05553, EC 4.1.3.38). Catalysed by 4-amino-4-deoxychorismate lyase: GCM10025863_01130.
  Heme => Heme O. Heme + H2O + trans,trans-Farnesyl diphosphate <=> Heme O + Diphosphate (R07411, EC 2.5.1.141). Catalysed by heme o synthase: ctaB (GCM10025863_07010).
  Heme O => Heme A. Heme O + H2O + 2 Acceptor <=> Heme A + 2 Reduced acceptor (R07412, EC 1.17.99.9). Catalysed by heme a synthase: GCM10025863_07020.
  GTP => 7,8-Dihydroneopterin 3'-triphosphate. GTP + H2O <=> 7,8-Dihydroneopterin 3'-triphosphate + Formate (R00424, EC 3.5.4.16). Catalysed by GTP cyclohydrolase IA: folE_1 (GCM10025863_20670), folE_2 (GCM10025863_21620).
  4-Methyl-5-(2-phosphooxyethyl)thiazole + 4-Amino-5-hydroxymethyl-2-methylpyrimidine diphosphate => Thiamin monophosphate. 4-Amino-5-hydroxymethyl-2-methylpyrimidine diphosphate + 4-Methyl-5-(2-phosphooxyethyl)thiazole <=> Diphosphate + Thiamin monophosphate (R03223, EC 2.5.1.3). Catalysed by hydroxymethylpyrimidine kinase / phosphomethylpyrimidine kinase / thiamine-phosphate diphosphorylase: theD.
  NAD+ => NADP+. ATP + NAD+ <=> ADP + NADP+ (R00104, EC 2.7.1.23). Catalysed by NAD+ kinase: nadK2 (GCM10025863_04420).
  Dihydrofolate <=> Folate. Dihydrofolate + NAD+ <=> Folate + NADH + H+ (R02235, EC 1.5.1.3). Catalysed by dihydrofolate reductase: folA.
  Folate => Tetrahydrofolate. Tetrahydrofolate + 2 NAD+ <=> Folate + 2 NADH + 2 H+ (R00937, EC 1.5.1.3). Catalysed by dihydrofolate reductase: folA.
  Tetrahydrofolate <=> THF-L-glutamate. ATP + Tetrahydrofolate + L-Glutamate <=> ADP + Orthophosphate + THF-L-glutamate (R00942, EC 6.3.2.17). Catalysed by dihydrofolate synthase / folylpolyglutamate synthase: GCM10025863_05810.
  Folate => Tetrahydrofolate. Tetrahydrofolate + 2 NADP+ <=> Folate + 2 NADPH + 2 H+ (R00940, EC 1.5.1.3). Catalysed by dihydrofolate reductase: folA.
  Dihydrofolate <=> Folate. Dihydrofolate + NADP+ <=> Folate + NADPH + H+ (R02236, EC 1.5.1.3). Catalysed by dihydrofolate reductase: folA.
  4-Amino-5-hydroxymethyl-2-methylpyrimidine => 4-Amino-2-methyl-5-(phosphooxymethyl)pyrimidine. ATP + 4-Amino-5-hydroxymethyl-2-methylpyrimidine <=> ADP + 4-Amino-2-methyl-5-(phosphooxymethyl)pyrimidine (R03471, EC 2.7.1.49). Catalysed by hydroxymethylpyrimidine kinase / phosphomethylpyrimidine kinase / thiamine-phosphate diphosphorylase: theD.
  5-(2-Hydroxyethyl)-4-methylthiazole => 4-Methyl-5-(2-phosphooxyethyl)thiazole. ATP + 5-(2-Hydroxyethyl)-4-methylthiazole <=> ADP + 4-Methyl-5-(2-phosphooxyethyl)thiazole (R04448, EC 2.7.1.50). Catalysed by hydroxyethylthiazole kinase: GCM10025863_04250.
  Enzyme N6-(dihydrolipoyl)lysine <=> Enzyme N6-(lipoyl)lysine. Enzyme N6-(dihydrolipoyl)lysine + NAD+ <=> Enzyme N6-(lipoyl)lysine + NADH + H+ (R07618, EC 1.8.1.4). Catalysed by dihydrolipoyl dehydrogenase: GCM10025863_04880, pdhD (GCM10025863_07920).
  Pyridoxal <=> Pyridoxal phosphate. ATP + Pyridoxal <=> ADP + Pyridoxal phosphate (R00174, EC 2.7.1.35). Catalysed by pyridoxine kinase: pdxY (GCM10025863_08410), pdxK (GCM10025863_31690).
  L-Methionine => S-Adenosyl-L-methionine. Orthophosphate + Diphosphate + S-Adenosyl-L-methionine <=> ATP + L-Methionine + H2O (R00177, EC 2.5.1.6). Catalysed by S-adenosylmethionine synthetase: metK (GCM10025863_08910).
  Nicotinamide => Nicotinate. Nicotinamide + H2O <=> Nicotinate + Ammonia (R01268, EC 3.5.1.19). Catalysed by nicotinamidase/pyrazinamidase: pncA (GCM10025863_01070).
  Nicotinate => Nicotinate D-ribonucleotide. Nicotinate D-ribonucleotide + Diphosphate + ADP + Orthophosphate <=> Nicotinate + 5-Phospho-alpha-D-ribose 1-diphosphate + ATP + H2O + H+ (R01724, EC 6.3.4.21). Catalysed by nicotinate phosphoribosyltransferase: GCM10025863_03740.
  Pyridoxine <=> Pyridoxine phosphate. ATP + Pyridoxine <=> ADP + Pyridoxine phosphate (R01909, EC 2.7.1.35). Catalysed by pyridoxine kinase: pdxY, pdxK.
  L-Cysteine => [Enzyme]-S-sulfanylcysteine. [Enzyme]-cysteine + L-Cysteine <=> [Enzyme]-S-sulfanylcysteine + L-Alanine (R07460, EC 2.8.1.7). Catalysed by cysteine desulfurase: GCM10025863_10110, GCM10025863_14970.
  Octanoic acid => [Lipoyl-carrier protein E2]-N6-octanoyl-L-lysine. ATP + Octanoic acid + Lipoyl-carrier protein E2 <=> [Lipoyl-carrier protein E2]-N6-octanoyl-L-lysine + AMP + Diphosphate (R12429, EC 6.3.1.20). Catalysed by lipoate---protein ligase: GCM10025863_30290.
  7,8-Dihydrobiopterin => Tetrahydrobiopterin. Tetrahydrobiopterin + NADP+ <=> 7,8-Dihydrobiopterin + NADPH + H+ (R11765, EC 1.5.1.3). Catalysed by dihydrofolate reductase: folA.
  THF-polyglutamate <=> THF-polyglutamate. ATP + THF-polyglutamate(n) + L-Glutamate <=> ADP + Orthophosphate + THF-polyglutamate(n+1) (R04241, EC 6.3.2.17). Catalysed by dihydrofolate synthase / folylpolyglutamate synthase: GCM10025863_05810.

This pathway is Biosynthesis of cofactors - Microbacterium suwonense.
KEGG pathway msuw01240
Class: Pathway map

Modules complete in this genome:
  Adenine ribonucleotide biosynthesis, IMP => ADP,ATP (M00049)
  Pyrimidine ribonucleotide biosynthesis, UMP => UDP/UTP,CDP/CTP (M00052)
  NAD biosynthesis, aspartate => quinolinate => NAD (M00115)
  Pantothenate biosynthesis, valine/L-aspartate => pantothenate (M00119)
  Coenzyme A biosynthesis, pantothenate => CoA (M00120)
  Lipoic acid biosynthesis, plants and bacteria, octanoyl-ACP => dihydrolipoyl-E2/H (M00881)
  Pyridoxal phosphate biosynthesis, R5P + glyceraldehyde-3P + glutamine => pyridoxal-P (M00916)
